A KEGG organism pathway
Organism: Bartonella henselae BM1374165 (Prokaryotes > Bacteria > Alphaproteobacteria > Bartonella)
The steps and any description are KEGG's general ones. This genome's genes are matched to them by orthology.

## Reaction sequence 1 (genes listed for only part of it)
1) Sulfur-carrier protein => Adenylyl-[sulfur-carrier protein]. Reaction R07459. No gene is listed for this step.
2) Adenylyl-[sulfur-carrier protein] => Thiocarboxy-[sulfur-carrier protein]. Reaction R07461. No gene is listed for this step.
3) New starting compound: Glycine => Iminoglycine. Glycine + Oxygen <=> Iminoglycine + Hydrogen peroxide (R07463, EC 1.4.3.19). Catalysed by glycine oxidase: thiO (BM1374165_00469).
4) 1-Deoxy-D-xylulose 5-phosphate + Iminoglycine + Thiocarboxy-[sulfur-carrier protein] => 2-[(2R,5Z)-2-Carboxy-4-methylthiazol-5(2H)-ylidene]ethyl phosphate. 1-Deoxy-D-xylulose 5-phosphate + Iminoglycine + Thiocarboxy-[sulfur-carrier protein] <=> 2-[(2R,5Z)-2-Carboxy-4-methylthiazol-5(2H)-ylidene]ethyl phosphate + Sulfur-carrier protein + 2 H2O (R10247, EC 2.8.1.10). Catalysed by thiazole synthase: thiG (BM1374165_00467).
5) 2-[(2R,5Z)-2-Carboxy-4-methylthiazol-5(2H)-ylidene]ethyl phosphate => 2-(2-Carboxy-4-methylthiazol-5-yl)ethyl phosphate. Reaction R09977. No gene is listed for this step.
6) New starting compound: Aminoimidazole ribotide => 4-Amino-2-methyl-5-(phosphooxymethyl)pyrimidine. Aminoimidazole ribotide + S-Adenosyl-L-methionine <=> 4-Amino-2-methyl-5-(phosphooxymethyl)pyrimidine + 5'-Deoxyadenosine + L-Methionine + Formate + CO (R03472, EC 4.1.99.17). Catalysed by phosphomethylpyrimidine synthase: thiC (BM1374165_00470).
7) 4-Amino-2-methyl-5-(phosphooxymethyl)pyrimidine => 4-Amino-5-hydroxymethyl-2-methylpyrimidine diphosphate. ATP + 4-Amino-2-methyl-5-(phosphooxymethyl)pyrimidine <=> ADP + 4-Amino-5-hydroxymethyl-2-methylpyrimidine diphosphate (R04509, EC 2.7.4.7). Catalysed by hydroxymethylpyrimidine/phosphomethylpyrimidine kinase: thiD1 (BM1374165_00465), thiD2 (BM1374165_01684).
8) 4-Amino-5-hydroxymethyl-2-methylpyrimidine diphosphate + 2-(2-Carboxy-4-methylthiazol-5-yl)ethyl phosphate => Thiamin monophosphate. 4-Amino-5-hydroxymethyl-2-methylpyrimidine diphosphate + 2-(2-Carboxy-4-methylthiazol-5-yl)ethyl phosphate <=> Thiamin monophosphate + Diphosphate + CO2 (R10712, EC 2.5.1.3). Catalysed by thiamine-phosphate pyrophosphorylase: thiE (BM1374165_00466), thiE2 (BM1374165_01543).
9) Thiamin monophosphate => Thiamin diphosphate. Reaction R00617. No gene is listed for this step.

## Reaction sequence 2 (genes listed for only part of it)
1) 5-(2-Hydroxyethyl)-4-methylthiazole => 4-Methyl-5-(2-phosphooxyethyl)thiazole. Reaction R04448. No gene is listed for this step.
2) New starting compound: 4-Amino-5-hydroxymethyl-2-methylpyrimidine => 4-Amino-2-methyl-5-(phosphooxymethyl)pyrimidine. ATP + 4-Amino-5-hydroxymethyl-2-methylpyrimidine <=> ADP + 4-Amino-2-methyl-5-(phosphooxymethyl)pyrimidine (R03471, EC 2.7.1.49). Catalysed by hydroxymethylpyrimidine/phosphomethylpyrimidine kinase: thiD1, thiD2.
3) 4-Amino-2-methyl-5-(phosphooxymethyl)pyrimidine => 4-Amino-5-hydroxymethyl-2-methylpyrimidine diphosphate. Reaction R04509 (thiD1, thiD2), as in step 7 of reaction sequence 1.
4) 4-Amino-5-hydroxymethyl-2-methylpyrimidine diphosphate + 4-Methyl-5-(2-phosphooxyethyl)thiazole => Thiamin monophosphate. 4-Amino-5-hydroxymethyl-2-methylpyrimidine diphosphate + 4-Methyl-5-(2-phosphooxyethyl)thiazole <=> Diphosphate + Thiamin monophosphate (R03223, EC 2.5.1.3). Catalysed by thiamine-phosphate pyrophosphorylase: thiE, thiE2.

## Further reactions
Thiamine => Thiamin diphosphate. ATP + Thiamine <=> AMP + Thiamin diphosphate (R00619, EC 2.7.6.2). Catalysed by thiamine pyrophosphokinase: BM1374165_01568.
Thiamin diphosphate => Thiamin triphosphate. Thiamin diphosphate + ADP <=> Thiamin triphosphate + AMP (R11319, EC 2.7.4.3). Catalysed by adenylate kinase: adk (BM1374165_01076).
D-Glyceraldehyde 3-phosphate + Pyruvate => 1-Deoxy-D-xylulose 5-phosphate. Pyruvate + D-Glyceraldehyde 3-phosphate <=> 1-Deoxy-D-xylulose 5-phosphate + CO2 (R05636, EC 2.2.1.7). Catalysed by 1-deoxy-D-xylulose-5-phosphate synthase: dxs (BM1374165_00414).
[Enzyme]-cysteine + L-Cysteine => [Enzyme]-S-sulfanylcysteine. [Enzyme]-cysteine + L-Cysteine <=> [Enzyme]-S-sulfanylcysteine + L-Alanine (R07460, EC 2.8.1.7). Catalysed by cysteine desulfurase: nifS1 (BM1374165_00949).

Name of this pathway: Thiamine metabolism - Bartonella henselae BM1374165
KEGG pathway bhs00730
Class: Metabolism > Metabolism of cofactors and vitamins
